Path2Models BMID000000141761: Biosynthesis of vancomycin group antibiotics
Organism: Sulfuricurvum kujiense (strain ATCC BAA-921 / DSM 16994 / JCM 11577 / YK-1)
1 reaction and 3 genes.
The model assigns no subsystems; reactions are grouped by the KEGG pathway of their KEGG reaction, so a group may be only a fragment of its pathway. Arrows are two-way because the pipeline did not curate directions.

1. dTDPglucose 4,6-hydro-lyase, EC 4.2.1.46
   H2O + dTDP-4-dehydro-6-deoxy-alpha-D-glucose <=> dTDP-alpha-D-glucose  (intracellular)
   Genes: Sulku_2124 or Sulku_2126 or MetaCyc_GHTQ_2169_MONOMER